One subsystem of A549_ATCC_Zielinski_2017_core (PhysiCelldFBA/dfba_sbml_models), a genome-scale metabolic model of Homo sapiens: 12 reactions.
The model file names no subsystems; reactions are grouped by the subsystem or pathway that their identifiers have in BiGG, VMH, KEGG or MetaCyc, so a group may be only a fragment of its pathway.

- ADP [cytosol] <-> ADP [peroxisome]. ADP transporter, peroxisomal, no gene assigned.
- ATP [cytosol] <-> ATP [peroxisome]. ATP transporter, peroxisomal, no gene assigned.
- CO2 [cytosol] <-> CO2 [peroxisome]. CO2 peroxisomal transport, no gene assigned.
- CoA [cytosol] <-> CoA [peroxisome]. coenzyme A transport, peroxisomal, no gene assigned.
- Farnesyl diphosphate [peroxisome] <-> Farnesyl diphosphate [endoplasmic reticulum]. lipid, flip-flop intracellular transport, no gene assigned.
- H2O [cytosol] <-> H2O [peroxisome]. H2O transport, peroxisomal, no gene assigned.
- Hydroxymethylglutaryl-CoA [cytosol] <-> Hydroxymethylglutaryl-CoA [peroxisome]. Hydroxymethylglutaryl-CoA reversible peroxisomal transport, no gene assigned.
- H+ [cytosol] <-> H+ [peroxisome]. H transporter, peroxisome, no gene assigned.
- NADPH [cytosol] -> NADPH [peroxisome]. NADPH transporter, peroxisome, no gene assigned.
- NADP+ [peroxisome] -> NADP+ [cytosol]. NADP transporter, peroxisome, no gene assigned.
- O2 [cytosol] <-> O2 [peroxisome]. O2  transport, peroxisomal, no gene assigned.
- Diphosphate [cytosol] <-> Diphosphate [peroxisome]. Diphosphate transporter, peroxisome, no gene assigned.

Subsystem: Transport, Peroxisomal